One subsystem of AUG25_reduced_model_CF_ZeLa_P4_Bio148 (LewisLabUCSD/iCHO3K), a genome-scale metabolic model of an organism or community that the file does not name: 8 reactions and 11 genes.

1. glutaminase (mitochondrial), EC 1.4.1.13, 1.4.7.1, 3.5.1.2
   h2o + l-glutamine → ammonium + l-glutamate(1-)  (mitochondrion)
   Genes: Gls or Gls2

2. glutamate dehydrogenase (NAD) (mitochondrial)
   h2o + l-glutamate(1-) + nicotinamide adenine dinucleotide ⇌ ammonium + proton + 2-oxoglutarate + nicotinamide adenine dinucleotide - reduced  (mitochondrion)
   Genes: Glud1

3. glutamate dehydrogenase (NADP), mitochondrial, EC 1.4.1.13, 1.4.1.3, 1.4.1.4
   h2o + l-glutamate(1-) + nicotinamide adenine dinucleotide phosphate ⇌ ammonium + proton + 2-oxoglutarate + nicotinamide adenine dinucleotide phosphate - reduced  (mitochondrion)
   Genes: Glud1

4. glutathione oxidoreductase
   proton + nicotinamide adenine dinucleotide phosphate - reduced + oxidized glutathione → 2 reduced glutathione + nicotinamide adenine dinucleotide phosphate  (cytosol)
   Genes: Gsr

5. glutathione oxidoreductase, EC 1.8.1.7
   proton + nicotinamide adenine dinucleotide phosphate - reduced + oxidized glutathione → nicotinamide adenine dinucleotide phosphate + 2 reduced glutathione  (mitochondrion)
   Genes: Gsr

6. 4-Aminobutyraldehyde:NAD+ oxidoreductase Urea cycle and metabolism of amino groups EC:1.2.1.3
   h2o + nicotinamide adenine dinucleotide phosphate + 4-aminobutanal ⇌ 2 proton + nicotinamide adenine dinucleotide phosphate - reduced + 4-aminobutanoate  (mitochondrion)
   Genes: LOC100757658 or Aldh2 or Aldh1b1 or Aldh9a1 or Aldh7a1

7. glutamine synthetase, EC 6.3.1.2
   atp c10h12n5o13p3 + ammonium + l-glutamate(1-) → proton + l-glutamine + phosphate + adp c10h12n5o10p2  (cytosol)
   Genes: Glul or LOC100689337

8. glutaminase, EC 1.4.1.13, 1.4.7.1, 3.5.1.2
   h2o + l-glutamine → ammonium + l-glutamate(1-)  (cytosol)
   Genes: Gls

Subsystem: GLUTAMATE METABOLISM